Citrate cycle (TCA cycle) in Tistrella mobilis (strain KA081020-065)
Subsystem of Path2Models BMID000000142496, a genome-scale metabolic model of Tistrella mobilis (strain KA081020-065). It holds 25 reactions and 46 genes.
The model assigns no subsystems; reactions are grouped by the KEGG pathway of their KEGG reaction, so a group may be only a fragment of its pathway. Arrows are two-way because the pipeline did not curate directions.

reaction | equation | compartment | EC | gene rule | PMID
oxalosuccinate carboxy-lyase (2-oxoglutarate-forming) | H(+) + oxalatosuccinate(3-) ⇌ CO(2) + 2-oxoglutarate | intracellular | 1.1.1.41, 1.1.1.42, 4.1.1.- | TMO_1136 or TMO_3341 | -
R00621 | 2 H(+) + 2-oxoglutarate + Thiamine diphosphate ⇌ CO(2) + 3-Carboxy-1-hydroxypropyl-ThPP | intracellular | 1.2.4.2 | TMO_3006 or TMO_3004 or TMO_3005 or TMO_b0193 | -
R03316 | [Dihydrolipoyllysine-residue succinyltransferase] S-succinyldihydrolipoyllysine + Thiamine diphosphate ⇌ 3-Carboxy-1-hydroxypropyl-ThPP + Enzyme N6-(lipoyl)lysine | intracellular | 1.2.4.2 | TMO_3006 or TMO_3004 or TMO_3005 or TMO_b0193 | -
R03270 | H(+) + [Dihydrolipoyllysine-residue acetyltransferase] S-acetyldihydrolipoyllysine + Thiamine diphosphate ⇌ 2-Hydroxyethyl-ThPP + Enzyme N6-(lipoyl)lysine | intracellular | 1.2.4.1 | TMO_0554 or TMO_0555 or TMO_1716 or TMO_1717 or TMO_b0341 or TMO_c0851 or TMO_c0852 or TMO_c0892 or TMO_1715 or TMO_3004 or TMO_b0193 or TMO_c0853 | -
pyruvate:thiamin diphosphate acetaldehydetransferase (decarboxylating) | H(+) + H(+) + pyruvate + Thiamine diphosphate ⇌ CO(2) + 2-Hydroxyethyl-ThPP | intracellular | 1.2.4.1, 2.2.1.6, 4.1.1.1 | TMO_0554 or TMO_0555 or TMO_1716 or TMO_1717 or TMO_b0341 or TMO_c0851 or TMO_c0852 or TMO_c0892 or TMO_0559 or TMO_0603 or TMO_b0061 or TMO_b0301 or TMO_c0314 or TMO_d0067 or TMO_d0068 or TMO_1715 or TMO_3004 or TMO_b0193 or TMO_c0853 | -
pyruvate:ferredoxin 2-oxidoreductase (CoA-acetylating) | H(+) + CO(2) + reduced ferredoxin + acetyl-CoA(4-) ⇌ CoA + oxidized ferredoxin + pyruvate | intracellular | 1.2.7.-, 1.2.7.1 | TMO_0554 or TMO_0555 or TMO_1715 or TMO_1716 or TMO_1717 or TMO_3004 or TMO_b0193 or TMO_b0341 or TMO_c0851 or TMO_c0852 or TMO_c0853 or TMO_c0892 | -
2-oxoglutarate:ferredoxin oxidoreductase (decarboxylating) | 2 H(+) + CO(2) + 2 reduced ferredoxin + succinyl-CoA(5-) ⇌ CoA + 2 oxidized ferredoxin + 2-oxoglutarate | intracellular | 1.2.7.3 | TMO_3004 or TMO_3005 or TMO_3006 or TMO_b0193 | -
Isocitrate:NAD+ oxidoreductase (decarboxylating) | NAD(+) + isocitrate(3-) ⇌ NADH(2-) + CO(2) + 2-oxoglutarate | intracellular | 1.1.1.286, 1.1.1.41 | TMO_1136 or TMO_3341 | -
ATP:oxaloacetate carboxy-lyase (transphosphorylating;phosphoenolpyruvate-forming) | CO(2) + ADP + phosphoenolpyruvate ⇌ ATP + oxaloacetate | intracellular | 4.1.1.49 | TMO_0414 | -
acetyl-CoA:oxaloacetate C-acetyltransferase (thioester-hydrolysing) | H2O + acetyl-CoA(4-) + oxaloacetate ⇌ H(+) + CoA + citrate | intracellular | 2.3.3.1, 2.3.3.3, 4.1.3.7 | TMO_0010 or TMO_3028 or TMO_3271 or TMO_a0159 or TMO_a0444 or TMO_a0493 or TMO_b0259 or TMO_b0387 or TMO_d0041 | -
citrate hydro-lyase (cis-aconitate-forming) | H2O + cis-aconitate(3-) ⇌ citrate | intracellular | 4.2.1.3, 4.2.1.4 | TMO_3061 | -
acetyl-CoA:oxaloacetate C-acetyltransferase [(pro-S)-carboxymethyl-forming, ADP-phosphorylating] | CoA + citrate + ATP ⇌ acetyl-CoA(4-) + oxaloacetate + ADP + phosphate | intracellular | 2.3.3.8, 4.1.3.6 | TMO_0010 or TMO_3028 or TMO_3271 or TMO_a0159 or TMO_a0444 or TMO_a0493 or TMO_b0259 or TMO_b0387 or TMO_d0041 | -
acetyl-CoA:enzyme N6-(dihydrolipoyl)lysine S-acetyltransferase | dihydrolipoylprotein + acetyl-CoA(4-) ⇌ CoA + [Dihydrolipoyllysine-residue acetyltransferase] S-acetyldihydrolipoyllysine | intracellular | 2.3.1.12 | TMO_1715 or TMO_c0853 or TMO_0554 or TMO_0555 or TMO_1716 or TMO_1717 or TMO_3004 or TMO_b0193 or TMO_b0341 or TMO_c0851 or TMO_c0852 or TMO_c0892 | -
(S)-malate:NAD+ oxidoreductase | H(+) + NADH(2-) + oxaloacetate ⇌ NAD(+) + (S)-malate | intracellular | 1.1.1.299, 1.1.1.37, 1.1.1.38 | TMO_3009 | -
(S)-malate hydro-lyase (fumarate-forming) | H2O + fumarate(2-) ⇌ (S)-malate | intracellular | 4.2.1.2 | TMO_0081 | -
enzyme N6-(dihydrolipoyl)lysine:NAD+ oxidoreductase | H(+) + NADH(2-) + Enzyme N6-(lipoyl)lysine ⇌ dihydrolipoylprotein + NAD(+) | intracellular | 1.8.1.4 | TMO_3004 or TMO_b0193 or TMO_3005 or TMO_3006 or TMO_b0190 or TMO_b0191 or TMO_b0192 or TMO_0554 or TMO_0555 or TMO_1715 or TMO_1716 or TMO_1717 or TMO_b0341 or TMO_c0851 or TMO_c0852 or TMO_c0853 or TMO_c0892 | -
succinyl-CoA:enzyme N6-(dihydrolipoyl)lysine S-succinyltransferase | dihydrolipoylprotein + succinyl-CoA(5-) ⇌ CoA + [Dihydrolipoyllysine-residue succinyltransferase] S-succinyldihydrolipoyllysine | intracellular | 2.3.1.61 | TMO_3005 or TMO_3004 or TMO_3006 or TMO_b0193 | -
GTP:oxaloacetate carboxy-lyase (adding GTP;phosphoenolpyruvate-forming) | H(+) + oxaloacetate + GTP ⇌ CO(2) + GDP(2-) + phosphoenolpyruvate | intracellular | 4.1.1.32 | TMO_0414 | -
ITP:oxaloacetate carboxy-lyase (adding ITP; phosphoenolpyruvate-forming) | H(+) + CO(2) + phosphoenolpyruvate + IDP ⇌ ITP(3-) + oxaloacetate | intracellular | 4.1.1.32, 4.1.1.49 | TMO_0414 | -
Succinate:CoA ligase (IDP-forming) | H(+) + phosphate + IDP + succinyl-CoA(5-) ⇌ CoA + succinate(2-) + ITP(3-) | intracellular | 6.2.1.4 | TMO_3007 or TMO_3008 | -
Succinate:CoA ligase (ADP-forming) | ADP + phosphate + succinyl-CoA(5-) ⇌ CoA + succinate(2-) + ATP | intracellular | 6.2.1.4, 6.2.1.5 | TMO_3007 or TMO_3008 | -
Succinate:CoA ligase (GDP-forming) | H(+) + CoA + succinate(2-) + GTP ⇌ GDP(2-) + phosphate + succinyl-CoA(5-) | intracellular | 6.2.1.4 | TMO_3007 or TMO_3008 | -
Succinate:ubiquinone oxidoreductase | succinate(2-) + Ubiquinone ⇌ Ubiquinol + fumarate(2-) | intracellular | 1.3.5.1 | TMO_3273 or TMO_3274 or TMO_3275 or TMO_3276 or TMO_a0396 | -
Isocitrate:NADP+ oxidoreductase | H(+) + oxalatosuccinate(3-) + NADPH ⇌ NADP(+) + isocitrate(3-) | intracellular | 1.1.1.42 | TMO_1136 or TMO_3341 | -
isocitrate hydro-lyase (cis-aconitate-forming) | H2O + cis-aconitate(3-) ⇌ isocitrate(3-) | intracellular | 4.2.1.3 | TMO_3061 | -

Genes: TMO_0554, TMO_0555, TMO_1716, TMO_1717, TMO_b0341, TMO_c0851, TMO_c0852, TMO_c0892, TMO_0559, TMO_0603, TMO_b0061, TMO_b0301, TMO_c0314, TMO_d0067, TMO_d0068, TMO_1715, TMO_3004, TMO_b0193, TMO_c0853, TMO_3005, TMO_3006, TMO_b0190, TMO_b0191, TMO_b0192, TMO_3007, TMO_3008, TMO_1136, TMO_3341, TMO_0081, TMO_3061, TMO_0010, TMO_3028, TMO_3271, TMO_a0159, TMO_a0444, TMO_a0493, TMO_b0259, TMO_b0387, TMO_d0041, TMO_3009, TMO_0414, TMO_3273, TMO_3274, TMO_3275, TMO_3276, TMO_a0396